One subsystem of KBase model GCF_000217815.1, a genome-scale metabolic model of Pseudothermotoga thermarum DSM 5069: 17 reactions and 14 genes.
The model file names no subsystems; reactions are grouped by the subsystem or pathway that their identifiers have in BiGG, VMH, KEGG or MetaCyc, so a group may be only a fragment of its pathway.

- NADP + Shikimate ⇌ NADPH + H+ + 3-Dehydroshikimate in the cytosol. Shikimate:NADP+ 3-oxidoreductase (EC 1.1.1.25, 1.1.1.282), encoded by THETH_RS02480.
- H2O + Phosphoenolpyruvate + D-Erythrose4-phosphate → Phosphate + DAHP in the cytosol. Phosphoenolpyruvate:D-erythrose-4-phosphate C-(1-carboxyvinyl)transferase (phosphate hydrolysing, 2-carboxy-2-oxoethyl-forming) (EC 2.5.1.54, 4.1.2.15), encoded by THETH_RS02490.
- DAHP → Phosphate + 5-Dehydroquinate in the cytosol. 2-Dehydro-3-deoxy-D-arabino-heptonate 7-phosphate phosphate-lyase (cyclyzing) (EC 4.2.3.4), encoded by THETH_RS02470.
- 5-Dehydroquinate → H2O + 3-Dehydroshikimate in the cytosol. 3-Dehydroquinate hydro-lyase (EC 4.2.1.10), encoded by THETH_RS02465.
- ATP + Shikimate → ADP + H+ + 3-phosphoshikimate in the cytosol. ATP:shikimate 3-phosphotransferase (EC 2.7.1.71), no gene assigned.
- Phosphoenolpyruvate + 3-phosphoshikimate ⇌ Phosphate + 5-O--1-Carboxyvinyl-3-phosphoshikimate in the cytosol. Phosphoenolpyruvate:3-phosphoshikimate 5-O-(1-carboxyvinyl)-transferase (EC 2.5.1.19), encoded by THETH_RS02485.
- 5-O--1-Carboxyvinyl-3-phosphoshikimate → Phosphate + Chorismate in the cytosol. 5-O-(1-Carboxyvinyl)-3-phosphoshikimate phosphate-lyase (chorismate-forming) (EC 4.2.3.5), encoded by THETH_RS02475.
- L-Glutamine + Chorismate → Pyruvate + L-Glutamate + H+ + Anthranilate in the cytosol. Chorismate pyruvate-lyase (amino-accepting) (EC 4.1.3.27), encoded by THETH_RS02430 and THETH_RS02425.
- Anthranilate + PRPP → PPi + H+ + N-5-phosphoribosyl-anthranilate in the cytosol. N-(5-Phospho-D-ribosyl)anthranilate:pyrophosphate phosphoribosyl-transferase (EC 2.4.2.18), encoded by THETH_RS02435.
- N-5-phosphoribosyl-anthranilate ⇌ 1-(2-carboxyphenylamino)-1-deoxyribulose 5-phosphate in the cytosol. N-(5-Phospho-beta-D-ribosyl)anthranilate ketol-isomerase (EC 5.3.1.24), encoded by THETH_RS02445.
- H+ + 1-(2-carboxyphenylamino)-1-deoxyribulose 5-phosphate → H2O + CO2 + Indoleglycerol phosphate in the cytosol. 1-(2-Carboxyphenylamino)-1-deoxy-D-ribulose-5-phosphate carboxy-lyase(cyclizing) (EC 4.1.1.48), encoded by THETH_RS02440.
- Indoleglycerol phosphate ⇌ Glyceraldehyde3-phosphate + indol in the cytosol. (1S,2R)-1-C-(indol-3-yl)glycerol 3-phosphate D-glyceraldehyde-3-phosphate-lyase (EC 4.1.2.8, 4.2.1.20), encoded by THETH_RS02455 and THETH_RS02450.
- L-Serine + indol → H2O + L-Tryptophan in the cytosol. L-serine hydro-lyase (adding indole; L-tryptophan-forming) (EC 4.2.1.122, 4.2.1.20), encoded by THETH_RS02455 and THETH_RS02450.
- NH3 + Chorismate → H2O + Pyruvate + H+ + Anthranilate in the cytosol. chorismate pyruvate-lyase (amino-accepting; anthranilate-forming) (EC 4.1.3.27), encoded by THETH_RS02430 and THETH_RS02425.
- Chorismate → Prephenate in the cytosol. Chorismate pyruvatemutase (EC 5.4.99.5), no gene assigned.
- H+ + Prephenate → H2O + CO2 + Phenylpyruvate in the cytosol. prephenate hydro-lyase (decarboxylating; phenylpyruvate-forming) (EC 4.2.1.51, 4.2.1.91), encoded by THETH_RS02460.
- NAD + Prephenate → NADH + CO2 + p-hydroxyphenylpyruvate in the cytosol. Prephenate:NAD+ oxidoreductase(decarboxylating) (EC 1.3.1.12), no gene assigned.

Subsystem: Phenylalanine, tyrosine and tryptophan biosynthesis